L_ruminis (behzadk/ParaGEM): Anaplerotic Reactions
Organism: an organism or community that the file does not name
3 reactions and 3 genes.
The model file names no subsystems; reactions are grouped by the subsystem or pathway that their identifiers have in BiGG, VMH, KEGG or MetaCyc, so a group may be only a fragment of its pathway.

- H2O + Diphosphate -> H+ + 2 Phosphate in the cytosol. Inorganic diphosphatase (EC 3.6.1.1), encoded by KRM83477_1 or KRM83595_1.
- H2O + Inorganic triphosphate -> H+ + Phosphate + Diphosphate in the cytosol. Inorganic triphosphatase (EC 3.6.1.25), encoded by KRM83595_1.
- ATP + Oxaloacetate -> ADP + CO2 + Phosphoenolpyruvate in the cytosol. Phosphoenolpyruvate carboxykinase (EC 4.1.1.49), encoded by KRM82490_1.